Pathway: Microbial metabolism in diverse environments - Bacillus sp. WP8 (part 1 of 2)
KEGG pathway bacw01120
Organism: Bacillus sp. WP8 (Prokaryotes > Bacteria > Bacilli > Bacillus)
The steps and any description are KEGG's general ones. This genome's genes are matched to them by orthology.
Class: Pathway map

Pentose phosphate pathway (Pentose phosphate cycle) (module M00004, complete in this genome):
1. beta-D-Glucose 6-phosphate <=> D-Glucono-1,5-lactone 6-phosphate. beta-D-Glucose 6-phosphate + NADP+ <=> D-Glucono-1,5-lactone 6-phosphate + NADPH + H+ (R02736, EC 1.1.1.363, 1.1.1.49). Catalysed by glucose-6-phosphate 1-dehydrogenase: QR42_10705. Alternatively: beta-D-Glucose 6-phosphate + NAD+ <=> D-Glucono-1,5-lactone 6-phosphate + NADH + H+ (R10907, EC 1.1.1.363, 1.1.1.388). Catalysed by glucose-6-phosphate 1-dehydrogenase: QR42_10705; NAD+ dependent glucose-6-phosphate dehydrogenase: QR42_13450.
2. D-Glucono-1,5-lactone 6-phosphate <=> 6-Phospho-D-gluconate. D-Glucono-1,5-lactone 6-phosphate + H2O <=> 6-Phospho-D-gluconate (R02035, EC 3.1.1.31). Catalysed by 6-phosphogluconolactonase: QR42_12515.
3. 6-Phospho-D-gluconate <=> D-Ribulose 5-phosphate. 6-Phospho-D-gluconate + NADP+ <=> D-Ribulose 5-phosphate + CO2 + NADPH + H+ (R01528, EC 1.1.1.44). Catalysed by 6-phosphogluconate dehydrogenase: QR42_10745. Alternatively: 6-Phospho-D-gluconate + NAD+ <=> D-Ribulose 5-phosphate + CO2 + NADH + H+ (R10221, EC 1.1.1.343). Catalysed by 6-phosphogluconate dehydrogenase: QR42_10745.
4. D-Ribulose 5-phosphate <=> D-Xylulose 5-phosphate (R01529, EC 5.1.3.1). Catalysed by ribulose-phosphate 3-epimerase: QR42_07550.
5. From the product of step 3: D-Ribulose 5-phosphate <=> D-Ribose 5-phosphate. D-Ribose 5-phosphate <=> D-Ribulose 5-phosphate (R01056, EC 5.3.1.6). Catalysed by ribose 5-phosphate isomerase B: QR42_16750.
6. D-Ribose 5-phosphate + D-Xylulose 5-phosphate <=> Sedoheptulose 7-phosphate + D-Glyceraldehyde 3-phosphate. Sedoheptulose 7-phosphate + D-Glyceraldehyde 3-phosphate <=> D-Ribose 5-phosphate + D-Xylulose 5-phosphate (R01641, EC 2.2.1.1). Catalysed by transketolase: QR42_08640.
7. Sedoheptulose 7-phosphate + D-Glyceraldehyde 3-phosphate <=> D-Erythrose 4-phosphate + D-Fructose 6-phosphate (R08575, EC 2.2.1.2). Catalysed by transaldolase: QR42_16835.
8. D-Erythrose 4-phosphate + D-Xylulose 5-phosphate <=> D-Fructose 6-phosphate + D-Glyceraldehyde 3-phosphate. D-Fructose 6-phosphate + D-Glyceraldehyde 3-phosphate <=> D-Erythrose 4-phosphate + D-Xylulose 5-phosphate (R01067, EC 2.2.1.1). Catalysed by transketolase: QR42_08640.
9. D-Fructose 6-phosphate <=> alpha-D-Glucose 6-phosphate. alpha-D-Glucose 6-phosphate <=> D-Fructose 6-phosphate (R13199, EC 5.3.1.9). Catalysed by glucose-6-phosphate isomerase: QR42_14225.
10. alpha-D-Glucose 6-phosphate <=> beta-D-Glucose 6-phosphate (R02739, EC 5.3.1.9). Catalysed by glucose-6-phosphate isomerase: QR42_14225.

Galacturonate degradation, bacteria, galacturonate => pyruvate + glyceraldehyde-3P (module M00631, complete in this genome):
1. D-Galacturonate <=> D-Tagaturonate (R01983, EC 5.3.1.12). Catalysed by glucuronate isomerase: QR42_15075.
2. D-Tagaturonate <=> D-Altronate. D-Altronate + NAD+ <=> D-Tagaturonate + NADH + H+ (R02555, EC 1.1.1.58). Catalysed by tagaturonate reductase: QR42_15065.
3. D-Altronate <=> 2-Dehydro-3-deoxy-D-gluconate. D-Altronate <=> 2-Dehydro-3-deoxy-D-gluconate + H2O (R01540, EC 4.2.1.7). Catalysed by altronate hydrolase: QR42_15060.
4. 2-Dehydro-3-deoxy-D-gluconate <=> 2-Dehydro-3-deoxy-6-phospho-D-gluconate. ATP + 2-Dehydro-3-deoxy-D-gluconate <=> ADP + 2-Dehydro-3-deoxy-6-phospho-D-gluconate (R01541, EC 2.7.1.45). Catalysed by 2-dehydro-3-deoxygluconokinase: QR42_16305.
5. 2-Dehydro-3-deoxy-6-phospho-D-gluconate <=> Pyruvate + D-Glyceraldehyde 3-phosphate. 2-Dehydro-3-deoxy-6-phospho-D-gluconate <=> D-Glyceraldehyde 3-phosphate + Pyruvate (R05605, EC 4.1.2.14). Catalysed by 2-dehydro-3-deoxyphosphogluconate aldolase / (4S)-4-hydroxy-2-oxoglutarate aldolase: QR42_16300.

Methylcitrate cycle (module M00982, complete in this genome):
1. Oxaloacetate + Propanoyl-CoA <=> 2-Methylcitrate. 2-Methylcitrate + CoA <=> Propanoyl-CoA + Oxaloacetate + H2O (R00931, EC 2.3.3.5). Catalysed by 2-methylcitrate synthase: QR42_12895.
2. 2-Methylcitrate <=> 2-Methyl-trans-aconitate. Reaction R11263. No gene is listed for this step.
3. 2-Methyl-trans-aconitate <=> (Z)-But-2-ene-1,2,3-tricarboxylate. Reaction R11264. No gene is listed for this step.
* Alternative to steps 2-3: 2-Methylcitrate <=> (Z)-But-2-ene-1,2,3-tricarboxylate. 2-Methylcitrate <=> (Z)-But-2-ene-1,2,3-tricarboxylate + H2O (R04424, EC 4.2.1.79). Catalysed by 2-methylcitrate dehydratase: prpD (QR42_09400).
4. (Z)-But-2-ene-1,2,3-tricarboxylate <=> (2S,3R)-3-Hydroxybutane-1,2,3-tricarboxylate. (2S,3R)-3-Hydroxybutane-1,2,3-tricarboxylate <=> (Z)-But-2-ene-1,2,3-tricarboxylate + H2O (R04425, EC 4.2.1.99). Catalysed by aconitate hydratase A / 2-methylisocitrate dehydratase: QR42_08690.
5. (2S,3R)-3-Hydroxybutane-1,2,3-tricarboxylate <=> Succinate. (2S,3R)-3-Hydroxybutane-1,2,3-tricarboxylate <=> Pyruvate + Succinate (R00409, EC 4.1.3.30). Catalysed by methylisocitrate lyase: QR42_09395.
6. Succinate <=> Fumarate. Quinone + Succinate <=> Hydroquinone + Fumarate (R02164, EC 1.3.5.1). Catalysed by succinate dehydrogenase flavoprotein subunit: sdhA (QR42_12630); succinate dehydrogenase iron-sulfur subunit: sdhB (QR42_12625); succinate dehydrogenase cytochrome b subunit: QR42_12635.
7. Fumarate <=> (S)-Malate. (S)-Malate <=> Fumarate + H2O (R01082, EC 4.2.1.2). Catalysed by fumarate hydratase, class II: QR42_14955.
8. (S)-Malate <=> Oxaloacetate. (S)-Malate + NAD+ <=> Oxaloacetate + NADH + H+ (R00342, EC 1.1.1.37). Catalysed by malate dehydrogenase: QR42_12885.

Formaldehyde assimilation, ribulose monophosphate pathway (module M00345, complete in this genome):
1. D-Ribulose 5-phosphate + Formaldehyde <=> D-arabino-Hex-3-ulose 6-phosphate (R05338, EC 4.1.2.43). Catalysed by 3-hexulose-6-phosphate synthase: QR42_11740.
2. D-arabino-Hex-3-ulose 6-phosphate <=> D-Fructose 6-phosphate (R05339, EC 5.3.1.27). Catalysed by 6-phospho-3-hexuloisomerase: QR42_11735.
3. D-Fructose 6-phosphate <=> D-Fructose 1,6-bisphosphate. ATP + D-Fructose 6-phosphate <=> ADP + D-Fructose 1,6-bisphosphate (R00756, EC 2.7.1.11). Catalysed by 6-phosphofructokinase 1: QR42_12920.
4. D-Fructose 1,6-bisphosphate <=> D-Glyceraldehyde 3-phosphate. D-Fructose 1,6-bisphosphate <=> Glycerone phosphate + D-Glyceraldehyde 3-phosphate (R01068, EC 4.1.2.13). Catalysed by fructose-bisphosphate aldolase, class II: QR42_16840.

Assimilatory sulfate reduction, sulfate => H2S (module M00176, complete in this genome):
1. Sulfate <=> Adenylyl sulfate. ATP + Sulfate <=> Diphosphate + Adenylyl sulfate (R00529, EC 2.7.7.4). Catalysed by sulfate adenylyltransferase: sat (QR42_07450).
2. Adenylyl sulfate <=> 3'-Phosphoadenylyl sulfate. ATP + Adenylyl sulfate <=> ADP + 3'-Phosphoadenylyl sulfate (R00509, EC 2.7.1.25). Catalysed by adenylylsulfate kinase: QR42_07455.
3. 3'-Phosphoadenylyl sulfate <=> Sulfite. Thioredoxin + 3'-Phosphoadenylyl sulfate <=> Thioredoxin disulfide + Sulfite + Adenosine 3',5'-bisphosphate (R02021, EC 1.8.4.8). Catalysed by phosphoadenosine phosphosulfate reductase: QR42_07440.
4. Sulfite <=> Hydrogen sulfide. Hydrogen sulfide + 3 NADP+ + 3 H2O <=> Sulfite + 3 NADPH + 3 H+ (R00858, EC 1.8.1.2). Catalysed by sulfite reductase (NADPH) flavoprotein alpha-component: QR42_09050; sulfite reductase (NADPH) hemoprotein beta-component: QR42_09055.

Phosphate acetyltransferase-acetate kinase pathway, acetyl-CoA => acetate (module M00579, complete in this genome):
1. Acetyl-CoA <=> Acetyl phosphate. Acetyl-CoA + Orthophosphate <=> CoA + Acetyl phosphate (R00230, EC 2.3.1.8). Catalysed by phosphate acetyltransferase: eutD (QR42_17135).
2. Acetyl phosphate <=> Acetate. ATP + Acetate <=> ADP + Acetyl phosphate (R00315, EC 2.7.2.1). Catalysed by acetate kinase: QR42_13005.

Reductive pentose phosphate cycle (Calvin cycle) (module M00165, partly present):
1. CO2 + D-Ribulose 1,5-bisphosphate <=> 3-Phospho-D-glycerate. Reaction R00024. No gene is listed for this step.
2. 3-Phospho-D-glycerate <=> 3-Phospho-D-glyceroyl phosphate. ATP + 3-Phospho-D-glycerate <=> ADP + 3-Phospho-D-glyceroyl phosphate (R01512, EC 2.7.2.3). Catalysed by phosphoglycerate kinase: pgk (QR42_15400).
3. 3-Phospho-D-glyceroyl phosphate <=> D-Glyceraldehyde 3-phosphate. D-Glyceraldehyde 3-phosphate + Orthophosphate + NAD+ <=> 3-Phospho-D-glyceroyl phosphate + NADH + H+ (R01061, EC 1.2.1.12, 1.2.1.59). Catalysed by glyceraldehyde 3-phosphate dehydrogenase (phosphorylating): QR42_15405; glyceraldehyde-3-phosphate dehydrogenase (NAD(P)+) (phosphorylating): QR42_12850. Alternatively: D-Glyceraldehyde 3-phosphate + Orthophosphate + NADP+ <=> 3-Phospho-D-glyceroyl phosphate + NADPH + H+ (R01063, EC 1.2.1.59). Catalysed by glyceraldehyde-3-phosphate dehydrogenase (NAD(P)+) (phosphorylating): QR42_12850.
4. D-Glyceraldehyde 3-phosphate <=> Glycerone phosphate (R01015, EC 5.3.1.1). Catalysed by triosephosphate isomerase (TIM): tpiA (QR42_15395).
5. D-Glyceraldehyde 3-phosphate + Glycerone phosphate <=> D-Fructose 1,6-bisphosphate. Reaction R01068 (QR42_16840), as in step 4 of module M00345.
6. D-Fructose 1,6-bisphosphate <=> D-Fructose 6-phosphate. D-Fructose 1,6-bisphosphate + H2O <=> D-Fructose 6-phosphate + Orthophosphate (R00762, EC 3.1.3.11). Catalysed by fructose-1,6-bisphosphatase II: glpX (QR42_16825).
7. D-Fructose 6-phosphate + D-Glyceraldehyde 3-phosphate <=> D-Erythrose 4-phosphate + D-Xylulose 5-phosphate. Reaction R01067 (QR42_08640), as in step 8 of module M00004.
8. D-Erythrose 4-phosphate + Glycerone phosphate <=> Sedoheptulose 1,7-bisphosphate. Sedoheptulose 1,7-bisphosphate <=> Glycerone phosphate + D-Erythrose 4-phosphate (R01829, EC 4.1.2.13). Catalysed by fructose-bisphosphate aldolase, class II: QR42_16840.
9. From the product of step 7: D-Erythrose 4-phosphate + D-Fructose 6-phosphate <=> Sedoheptulose 7-phosphate + D-Glyceraldehyde 3-phosphate. Reaction R08575 (QR42_16835), as in step 7 of module M00004.
10. From the product of step 8: Sedoheptulose 1,7-bisphosphate <=> Sedoheptulose 7-phosphate. Reaction R01845. No gene is listed for this step.
11. Sedoheptulose 7-phosphate + D-Glyceraldehyde 3-phosphate <=> D-Ribose 5-phosphate + D-Xylulose 5-phosphate. Reaction R01641 (QR42_08640), as in step 6 of module M00004.
12. D-Ribose 5-phosphate <=> D-Ribulose 5-phosphate. Reaction R01056 (QR42_16750), as in step 5 of module M00004.
13. From the product of step 11: D-Xylulose 5-phosphate <=> D-Ribulose 5-phosphate. Reaction R01529 (QR42_07550), as in step 4 of module M00004.
14. D-Ribulose 5-phosphate <=> D-Ribulose 1,5-bisphosphate. Reaction R01523. No gene is listed for this step.

Reductive citrate cycle (Arnon-Buchanan cycle) (module M00173, partly present):
1. Acetyl-CoA <=> Pyruvate. Reaction R01196 or R10866. No gene is listed for this step.
2. Pyruvate <=> Phosphoenolpyruvate. Reaction R00199 or R00206. No gene is listed for this step.
3. Phosphoenolpyruvate <=> Oxaloacetate. Reaction R00345. No gene is listed for this step.
* Alternative to steps 2-3: Pyruvate <=> Oxaloacetate. ATP + Pyruvate + HCO3- <=> ADP + Orthophosphate + Oxaloacetate (R00344, EC 6.4.1.1). Catalysed by pyruvate carboxylase: QR42_07050.
4. Oxaloacetate <=> (S)-Malate. Reaction R00342 (QR42_12885), as in step 8 of module M00982.
5. (S)-Malate <=> Fumarate. Reaction R01082 (QR42_14955), as in step 7 of module M00982.
6. Fumarate <=> Succinate. Reaction R02164 (sdhA, sdhB, QR42_12635), as in step 6 of module M00982.
7. Succinate <=> Succinyl-CoA. ATP + Succinate + CoA <=> ADP + Orthophosphate + Succinyl-CoA (R00405, EC 6.2.1.5). Catalysed by succinyl-CoA synthetase alpha subunit: QR42_07700; succinyl-CoA synthetase beta subunit: sucC (QR42_07695).
8. Succinyl-CoA <=> 2-Oxoglutarate. Reaction R01197. No gene is listed for this step.
9. 2-Oxoglutarate <=> Isocitrate. Isocitrate + NADP+ <=> 2-Oxoglutarate + CO2 + NADPH + H+ (R00267, EC 1.1.1.42). Catalysed by isocitrate dehydrogenase: QR42_12890.
10. Isocitrate <=> cis-Aconitate. Isocitrate <=> cis-Aconitate + H2O (R01900, EC 4.2.1.3). Catalysed by aconitate hydratase A / 2-methylisocitrate dehydratase: QR42_08690.
11. cis-Aconitate <=> Citrate. Citrate <=> cis-Aconitate + H2O (R01325, EC 4.2.1.3). Catalysed by aconitate hydratase A / 2-methylisocitrate dehydratase: QR42_08690.
12. Citrate <=> (3S)-Citryl-CoA. Reaction R01322. No gene is listed for this step.
13. (3S)-Citryl-CoA <=> Oxaloacetate + Acetyl-CoA. Reaction R00354. No gene is listed for this step.

Ectoine biosynthesis, aspartate => ectoine (module M00033, partly present):
1. L-Aspartate <=> 4-Phospho-L-aspartate. ATP + L-Aspartate <=> ADP + 4-Phospho-L-aspartate (R00480, EC 2.7.2.4). Catalysed by aspartate kinase: QR42_02145, QR42_08115, QR42_12645.
2. 4-Phospho-L-aspartate <=> L-Aspartate 4-semialdehyde. L-Aspartate 4-semialdehyde + Orthophosphate + NADP+ <=> 4-Phospho-L-aspartate + NADPH + H+ (R02291, EC 1.2.1.11). Catalysed by aspartate-semialdehyde dehydrogenase: QR42_08110.
3. L-Aspartate 4-semialdehyde <=> L-2,4-Diaminobutanoate. L-Glutamate + L-Aspartate 4-semialdehyde <=> 2-Oxoglutarate + L-2,4-Diaminobutanoate (R06977, EC 2.6.1.76). Catalysed by diaminobutyrate-2-oxoglutarate transaminase: QR42_05285.
4. L-2,4-Diaminobutanoate <=> N(gamma)-Acetyldiaminobutyrate. Reaction R06978. No gene is listed for this step.
5. N(gamma)-Acetyldiaminobutyrate <=> Ectoine. Reaction R06979. No gene is listed for this step.

Further reactions:
* Acetyl-CoA <=> Malonyl-CoA. ATP + Acetyl-CoA + HCO3- <=> ADP + Orthophosphate + Malonyl-CoA (R00742, EC 6.4.1.2). Catalysed by acetyl-CoA carboxylase, biotin carboxylase subunit: QR42_09085, QR42_10950; acetyl-CoA carboxylase carboxyl transferase subunit alpha: QR42_05790, QR42_12925; acetyl-CoA carboxylase carboxyl transferase subunit beta: QR42_12930; acetyl-CoA carboxylase biotin carboxyl carrier protein: QR42_09080, QR42_10955.
* Propenoyl-CoA <=> Propanoyl-CoA. Propanoyl-CoA + NADP+ <=> Propenoyl-CoA + NADPH + H+ (R00919, EC 1.3.1.-). Catalysed by acrylyl-CoA reductase (NADPH): QR42_05780.
* Propanoyl-CoA <=> (S)-Methylmalonyl-CoA. ATP + Propanoyl-CoA + HCO3- <=> ADP + Orthophosphate + (S)-Methylmalonyl-CoA (R01859, EC 6.4.1.3). Catalysed by propionyl-CoA carboxylase beta subunit: QR42_10780.
* (S)-Methylmalonyl-CoA <=> (R)-Methylmalonyl-CoA. (R)-Methylmalonyl-CoA <=> (S)-Methylmalonyl-CoA (R02765, EC 5.1.99.1). Catalysed by methylmalonyl-CoA/ethylmalonyl-CoA epimerase: QR42_10785.
* Crotonoyl-CoA <=> (S)-3-Hydroxybutanoyl-CoA. (S)-3-Hydroxybutanoyl-CoA <=> Crotonoyl-CoA + H2O (R03026, EC 4.2.1.17). Catalysed by enoyl-CoA hydratase: QR42_12675.
* (S)-3-Hydroxybutanoyl-CoA <=> Acetoacetyl-CoA. (S)-3-Hydroxybutanoyl-CoA + NAD+ <=> Acetoacetyl-CoA + NADH + H+ (R01975, EC 1.1.1.35). Catalysed by 3-hydroxyacyl-CoA dehydrogenase: QR42_14900.
* Acetoacetyl-CoA <=> Acetyl-CoA. 2 Acetyl-CoA <=> CoA + Acetoacetyl-CoA (R00238, EC 2.3.1.16, 2.3.1.9). Catalysed by acetyl-CoA C-acetyltransferase: QR42_12030, QR42_16885; acetyl-CoA acyltransferase: QR42_14895.
* Catechol <=> 2-Hydroxymuconate semialdehyde. Catechol + Oxygen <=> 2-Hydroxymuconate semialdehyde (R00816, EC 1.13.11.2). Catalysed by catechol 2,3-dioxygenase: QR42_17685.
* 2-Hydroxymuconate <=> gamma-Oxalocrotonate (R03966, EC 5.3.2.6). Catalysed by 4-oxalocrotonate tautomerase: QR42_16980.
* 4-Methylcatechol <=> 2-Hydroxy-5-methyl-cis,cis-muconic semialdehyde. 4-Methylcatechol + Oxygen <=> 2-Hydroxy-5-methyl-cis,cis-muconic semialdehyde (R05295, EC 1.13.11.2). Catalysed by catechol 2,3-dioxygenase: QR42_17685.
* 2-Hydroxy-5-methyl-cis,cis-muconate <=> 2-Oxo-5-methyl-cis-muconate (R05389, EC 5.3.2.6). Catalysed by 4-oxalocrotonate tautomerase: QR42_16980.
* (2S)-Ethylmalonyl-CoA <=> (2R)-Ethylmalonyl-CoA (R09979, EC 5.1.99.1). Catalysed by methylmalonyl-CoA/ethylmalonyl-CoA epimerase: QR42_10785.
* Oxaloacetate + Acetyl-CoA <=> Citrate. Citrate + CoA <=> Acetyl-CoA + H2O + Oxaloacetate (R00351, EC 2.3.3.1, 2.3.3.5). Catalysed by citrate synthase: QR42_09405; 2-methylcitrate synthase: QR42_12895.
* Isocitrate <=> Oxalosuccinate. Isocitrate + NADP+ <=> Oxalosuccinate + NADPH + H+ (R01899, EC 1.1.1.42). Catalysed by isocitrate dehydrogenase: QR42_12890.
* Oxalosuccinate <=> 2-Oxoglutarate. Oxalosuccinate <=> 2-Oxoglutarate + CO2 (R00268, EC 1.1.1.42). Catalysed by isocitrate dehydrogenase: QR42_12890.
* 2-Oxoglutarate <=> L-Glutamate. L-Glutamate + NADP+ + H2O <=> 2-Oxoglutarate + Ammonia + NADPH + H+ (R00248, EC 1.4.1.13, 1.4.1.4). Catalysed by glutamate dehydrogenase (NADP+): QR42_17585; glutamate synthase (NADPH) large chain: QR42_09245; glutamate synthase (NADPH) small chain: QR42_09240.
* 5-Aminopentanoate <=> 5-Oxopentanoate. 5-Aminopentanoate + 2-Oxoglutarate <=> 5-Oxopentanoate + L-Glutamate (R02274, EC 2.6.1.48). Catalysed by 4-aminobutyrate aminotransferase / (S)-3-amino-2-methylpropionate transaminase / 5-aminovalerate transaminase: QR42_02175, QR42_02355.
* 5-Oxopentanoate <=> Glutarate. 5-Oxopentanoate + NAD+ + H2O <=> Glutarate + NADH + H+ (R02401, EC 1.2.1.20). Catalysed by succinate-semialdehyde dehydrogenase / glutarate-semialdehyde dehydrogenase: gabD (QR42_02185).
* Glycine <=> L-Serine. 5,10-Methylenetetrahydrofolate + Glycine + H2O <=> Tetrahydrofolate + L-Serine (R00945, EC 2.1.2.1). Catalysed by glycine hydroxymethyltransferase: QR42_02335, QR42_16740.
* Hydroxypyruvate <=> D-Glycerate. D-Glycerate + NAD+ <=> Hydroxypyruvate + NADH + H+ (R01388, EC 1.1.1.26, 1.1.1.81). Catalysed by glyoxylate reductase: QR42_14630; glyoxylate/hydroxypyruvate/2-ketogluconate reductase: QR42_15655.
* D-Glycerate <=> 2-Phospho-D-glycerate. D-Glycerate + ATP <=> 2-Phospho-D-glycerate + ADP (R08572, EC 2.7.1.165). Catalysed by glycerate 2-kinase: QR42_18115.
* 2-Phospho-D-glycerate <=> Phosphoenolpyruvate. 2-Phospho-D-glycerate <=> Phosphoenolpyruvate + H2O (R00658, EC 4.2.1.11). Catalysed by enolase 1/2/3: eno (QR42_15385).
* 4-Methylbenzyl alcohol <=> p-Tolualdehyde. 4-Methylbenzyl alcohol + NAD+ <=> p-Tolualdehyde + NADH + H+ (R05282, EC 1.1.1.90). Catalysed by aryl-alcohol dehydrogenase: QR42_05935.
* 2-Methylbenzyl alcohol <=> 2-Methylbenzaldehyde. 2-Methylbenzyl alcohol + NAD+ <=> 2-Methylbenzaldehyde + NADH + H+ (R05348, EC 1.1.1.90). Catalysed by aryl-alcohol dehydrogenase: QR42_05935.
* 3-Methylbenzyl alcohol <=> 3-Methylbenzaldehyde. 3-Methylbenzyl alcohol + NAD+ <=> 3-Methylbenzaldehyde + NADH + H+ (R05347, EC 1.1.1.90). Catalysed by aryl-alcohol dehydrogenase: QR42_05935.
* (3S)-3-Hydroxyadipyl-CoA <=> 3-Oxoadipyl-CoA. (3S)-3-Hydroxyadipyl-CoA + NAD+ <=> 3-Oxoadipyl-CoA + NADH + H+ (R06941, EC 1.1.1.157). Catalysed by 3-hydroxybutyryl-CoA dehydrogenase: QR42_16880.
* 3-Oxoadipyl-CoA <=> Succinyl-CoA. Succinyl-CoA + Acetyl-CoA <=> CoA + 3-Oxoadipyl-CoA (R00829, EC 2.3.1.16). Catalysed by acetyl-CoA acyltransferase: QR42_14895.
* Acetate <=> Acetyl-CoA. ATP + Acetate + CoA <=> AMP + Diphosphate + Acetyl-CoA (R00235, EC 6.2.1.1). Catalysed by acetyl-CoA synthetase: QR42_09060, QR42_13115, QR42_13195.
* Formate + Tetrahydrofolate <=> 10-Formyltetrahydrofolate. Tetrahydrofolate + Formate + ATP <=> ADP + Orthophosphate + 10-Formyltetrahydrofolate (R00943, EC 6.3.4.3). Catalysed by formate--tetrahydrofolate ligase: QR42_09785.
* 10-Formyltetrahydrofolate <=> 5,10-Methenyltetrahydrofolate. 5,10-Methenyltetrahydrofolate + H2O <=> 10-Formyltetrahydrofolate + H+ (R01655, EC 3.5.4.9). Catalysed by methylenetetrahydrofolate dehydrogenase (NADP+) / methenyltetrahydrofolate cyclohydrolase: QR42_10935.
* 5,10-Methenyltetrahydrofolate <=> 5,10-Methylenetetrahydrofolate. 5,10-Methylenetetrahydrofolate + NADP+ <=> 5,10-Methenyltetrahydrofolate + NADPH (R01220, EC 1.5.1.5). Catalysed by methylenetetrahydrofolate dehydrogenase (NADP+) / methenyltetrahydrofolate cyclohydrolase: QR42_10935.
* 5,10-Methylenetetrahydrofolate <=> 5-Methyltetrahydrofolate. 5-Methyltetrahydrofolate + NAD+ <=> 5,10-Methylenetetrahydrofolate + NADH + H+ (R07168, EC 1.5.1.54). Catalysed by methionine synthase / methylenetetrahydrofolate reductase (NADH): QR42_05325.
* (2R)-3-Sulfolactate <=> 3-Sulfopyruvate. (2R)-3-Sulfolactate + NAD+ <=> 3-Sulfopyruvate + NADH + H+ (R07136, EC 1.1.1.37). Catalysed by malate dehydrogenase: QR42_12885.
* Ascorbate <=> L-Ascorbate 6-phosphate. Protein N(pi)-phospho-L-histidine + Ascorbate <=> Protein histidine + L-Ascorbate 6-phosphate (R07671, EC 2.7.1.194). Catalysed by ascorbate PTS system EIIB component: QR42_08940; ascorbate PTS system EIIC component: QR42_08935.
* L-Ribulose 5-phosphate <=> D-Xylulose 5-phosphate (R05850, EC 5.1.3.4). Catalysed by L-ribulose-5-phosphate 4-epimerase: araD (QR42_11705).
* 3-Oxopropanoate <=> Acetyl-CoA. 3-Oxopropanoate + CoA + NAD+ <=> Acetyl-CoA + CO2 + NADH + H+ (R00705, EC 1.2.1.18, 1.2.1.27). Catalysed by malonate-semialdehyde dehydrogenase (acetylating) / methylmalonate-semialdehyde dehydrogenase: QR42_08900.
* 3-Oxopropanoate <=> Acetyl-CoA. 3-Oxopropanoate + CoA + NADP+ <=> Acetyl-CoA + CO2 + NADPH + H+ (R00706, EC 1.2.1.18). Catalysed by malonate-semialdehyde dehydrogenase (acetylating) / methylmalonate-semialdehyde dehydrogenase: QR42_08900.
* Oxaloacetate <=> Phosphoenolpyruvate. ATP + Oxaloacetate <=> ADP + Phosphoenolpyruvate + CO2 (R00341, EC 4.1.1.49). Catalysed by phosphoenolpyruvate carboxykinase (ATP): QR42_13570.
* Benzyl alcohol <=> Benzaldehyde. Benzyl alcohol + NAD+ <=> Benzaldehyde + NADH + H+ (R01763, EC 1.1.1.90). Catalysed by aryl-alcohol dehydrogenase: QR42_05935.
* Thiosulfate <=> Tetrathionate. 2 Thiosulfate + Decylubiquinone <=> Tetrathionate + Decylubiquinol (R07177, EC 1.8.5.2). Catalysed by thiosulfate dehydrogenase (quinone) large subunit: QR42_03745.
* Acetaldehyde <=> Acetate. Acetaldehyde + NAD+ + H2O <=> Acetate + NADH + H+ (R00710, EC 1.2.1.3). Catalysed by aldehyde dehydrogenase (NAD+): QR42_09040, QR42_09450, QR42_17275.
* Glycolate <=> Glyoxylate. Glycolate + NADP+ <=> Glyoxylate + NADPH + H+ (R00465, EC 1.1.1.79). Catalysed by glyoxylate/hydroxypyruvate/2-ketogluconate reductase: QR42_15655.
* Glycolate <=> Glyoxylate. Glycolate + Oxygen <=> Glyoxylate + Hydrogen peroxide (R00475, EC 1.1.3.15). Catalysed by glycolate dehydrogenase FAD-linked subunit: QR42_09125; glycolate dehydrogenase iron-sulfur subunit: QR42_09130.
* Glycolate <=> Glyoxylate. Glycolate + Acceptor <=> Glyoxylate + Reduced acceptor (R00476, EC 1.1.99.14). Catalysed by glycolate dehydrogenase FAD-linked subunit: QR42_09125; glycolate dehydrogenase iron-sulfur subunit: QR42_09130.
